One subsystem of KBase model GCF_000022265.1, a genome-scale metabolic model of Geotalea daltonii FRC-32: 9 reactions and 10 genes.
The model file names no subsystems; reactions are grouped by the subsystem or pathway that their identifiers have in BiGG, VMH, KEGG or MetaCyc, so a group may be only a fragment of its pathway.

reaction | equation | compartment | EC | gene rule | PMID
Nicotinamide amidohydrolase | H2O + Nicotinamide → NH3 + Niacin | cytosol | 3.5.1.19, 3.5.1.4 | GEOB_RS17075 | -
Nicotinate D-ribonucleotide:diphosphate phosphoribosyltransferase | PPi + Nicotinate ribonucleotide ⇌ PRPP + Niacin | cytosol | 2.4.2.11 | GEOB_RS17065 | -
Nicotinate-nucleotide:pyrophosphate phosphoribosyltransferase (carboxylating) | H+ + PRPP + Quinolinate → CO2 + PPi + Nicotinate ribonucleotide | cytosol | 2.4.2.19 | GEOB_RS11850 | -
ATP:nicotinamide-nucleotide adenylyltransferase | ATP + Nicotinate ribonucleotide ⇌ PPi + Deamido-NAD | cytosol | 2.7.7.1, 2.7.7.18 | GEOB_RS03015 | -
Deamido-NAD+:L-glutamine amido-ligase (AMP-forming) | H2O + ATP + L-Glutamine + Deamido-NAD → NAD + PPi + AMP + L-Glutamate + 2 H+ | cytosol | 6.3.5.1 | GEOB_RS07440 | -
deamido-NAD+:ammonia ligase (AMP-forming) | ATP + NH3 + Deamido-NAD → NAD + PPi + AMP + 2 H+ | cytosol | 6.3.1.5, 6.3.5.1 | GEOB_RS14620 and GEOB_RS07445 | -
ATP:NAD+ 2'-phosphotransferase | ATP + NAD ⇌ NADP + ADP + H+ | cytosol | 2.7.1.23 | GEOB_RS17215 | -
L-aspartate:oxygen oxidoreductase | O2 + L-Aspartate → H2O2 + H+ + Iminoaspartate | cytosol | 1.4.3.16 | GEOB_RS14065 | -
glycerone phosphate:iminosuccinate alkyltransferase (cyclizing) | Glycerone-phosphate + Iminoaspartate → 2 H2O + Phosphate + Quinolinate | cytosol | 2.5.1.72 | GEOB_RS05450 | -

Subsystem: Nicotinate and nicotinamide metabolism